Inositol phosphate metabolism - Corynebacterium pseudotuberculosis P54B96
KEGG pathway cpp00562
Organism: Corynebacterium pseudotuberculosis P54B96 (Prokaryotes > Bacteria > Actinomycetota > Corynebacterium)
Genes are placed on KEGG's reference pathway by orthology. The organism may not use every step.
Class: Metabolism > Carbohydrate metabolism

Reactions:
- 1D-myo-Inositol 3-phosphate => myo-Inositol. 1D-myo-Inositol 3-phosphate + H2O <=> myo-Inositol + Orthophosphate (R01187, EC 3.1.3.25). Catalysed by myo-inositol-1(or 4)-monophosphatase: impA (CpP54B96_1375).
- Inositol 1-phosphate => myo-Inositol. Inositol 1-phosphate + H2O <=> myo-Inositol + Orthophosphate (R01185, EC 3.1.3.25). Catalysed by myo-inositol-1(or 4)-monophosphatase: impA.
- Glycerone phosphate => D-Glyceraldehyde 3-phosphate. D-Glyceraldehyde 3-phosphate <=> Glycerone phosphate (R01015, EC 5.3.1.1). Catalysed by triosephosphate isomerase (TIM): tpiA (CpP54B96_1124).
- 1D-myo-Inositol 3-phosphate => 1-Phosphatidyl-1D-myo-inositol 3-phosphate. 1D-myo-Inositol 3-phosphate + CDP-diacylglycerol <=> 1-Phosphatidyl-1D-myo-inositol 3-phosphate + CMP (R13328, EC 2.7.8.-). Catalysed by phosphatidylinositol phosphate synthase: pgsA (CpP54B96_1206).
- myo-Inositol 4-phosphate => myo-Inositol. myo-Inositol 4-phosphate + H2O <=> myo-Inositol + Orthophosphate (R01186, EC 3.1.3.25). Catalysed by myo-inositol-1(or 4)-monophosphatase: impA.
- D-Glucose 6-phosphate <=> 1D-myo-Inositol 3-phosphate (R07324, EC 5.5.1.4). Catalysed by myo-inositol-1-phosphate synthase: ino1 (CpP54B96_0071).
